One subsystem of ecModel_batch (SysBioChalmers/EnzymeConstrained_humanModels), a genome-scale metabolic model of Homo sapiens: 47 reactions and 11 genes.

reaction | equation | compartment | EC | gene rule | PMID
(No1) | 3-oxo-10(R)-hydroxy-octadeca-(6E,8E,12Z)-trienoate [mitochondria] + CoA [mitochondria] + 1.8769e-05 prot_P40939 [extracellular] + 1.8769e-05 prot_P42765 [extracellular] + 1.8769e-05 prot_P55084 [extracellular] => 8(R)-hydroxy-hexadeca-(4E,6E,10Z)-trienoate [mitochondria] + acetyl-CoA [mitochondria] | several | - | HADHA and HADHB and ACAA2 | -
(arm) | 8(R)-hydroxy-hexadeca-(4E,6E,10Z)-trienoate + O2 => pmet_HMR_1175 | mitochondria | - | ACOX3 or ACOX1 | -
(No1) | 12.8601 prot_O15254 [extracellular] + pmet_HMR_1175 [mitochondria] => 8(R)-hydroxy-hexadeca-(2E,4E,6E,10Z)-tetraenoate [mitochondria] + H2O2 [mitochondria] | several | - | ACOX3 | -
(arm) | 8(R)-hydroxy-hexadeca-(2E,4E,6E,10Z)-tetraenoate + H+ + NADPH => pmet_HMR_1176 | mitochondria | - | DECR1 or DECR2 | -
(No1) | 2.924e-05 prot_Q16698 [extracellular] + pmet_HMR_1176 [mitochondria] => 8(R)-hydroxy-hexadeca-(2E,6E,10Z)-trienoate [mitochondria] + NADP+ [mitochondria] | several | - | DECR1 | -
(No1) | 8(R)-hydroxy-hexadeca-(2E,6E,10Z)-trienoate [mitochondria] + H2O [mitochondria] + 4.9017e-08 prot_P30084 [extracellular] + 4.9017e-08 prot_P40939 [extracellular] + 4.9017e-08 prot_Q08426 [extracellular] => 3(S),8(R)-dihydroxy-(6E,10Z)-hexadecadienoate [mitochondria] | several | - | HADHA and EHHADH and ECHS1 | -
(No1) | 3(S),8(R)-dihydroxy-(6E,10Z)-hexadecadienoate [mitochondria] + NAD+ [mitochondria] + 1.5288e-07 prot_P40939 [extracellular] + 1.5288e-07 prot_Q16836 [extracellular] + 1.5288e-07 prot_Q99714 [extracellular] => 3-oxo-8(R)-hydroxy-hexadeca-(6E,10Z)-dienoate [mitochondria] + H+ [mitochondria] + NADH [mitochondria] | several | - | HSD17B10 and HADHA and HADH | -
(No1) | 3-oxo-8(R)-hydroxy-hexadeca-(6E,10Z)-dienoate [mitochondria] + CoA [mitochondria] + 1.8769e-05 prot_P40939 [extracellular] + 1.8769e-05 prot_P42765 [extracellular] + 1.8769e-05 prot_P55084 [extracellular] => 6(R)-hydroxy-tetradeca-(4E,8Z)-dienoate [mitochondria] + acetyl-CoA [mitochondria] | several | - | HADHA and HADHB and ACAA2 | -
(arm) | 6(R)-hydroxy-tetradeca-(4E,8Z)-dienoate + O2 => pmet_HMR_1180 | mitochondria | - | ACOX3 or ACOX1 | -
(No1) | 12.8601 prot_O15254 [extracellular] + pmet_HMR_1180 [mitochondria] => 6(R)-hydroxy-tetradeca-(2E,4E,8Z)-trienoate [mitochondria] + H2O2 [mitochondria] | several | - | ACOX3 | -
(arm) | 6(R)-hydroxy-tetradeca-(2E,4E,8Z)-trienoate + H+ + NADPH => pmet_HMR_1181 | mitochondria | - | DECR1 or DECR2 | -
(No1) | 2.924e-05 prot_Q16698 [extracellular] + pmet_HMR_1181 [mitochondria] => 6(R)-hydroxy-tetradeca-(2E,8Z)-dienoate [mitochondria] + NADP+ [mitochondria] | several | - | DECR1 | -
(No1) | 6(R)-hydroxy-tetradeca-(2E,8Z)-dienoate [mitochondria] + H2O [mitochondria] + 4.9017e-08 prot_P30084 [extracellular] + 4.9017e-08 prot_P40939 [extracellular] + 4.9017e-08 prot_Q08426 [extracellular] => 3(S),6(R)-dihydroxy-tetradec-(8Z)-enoate [mitochondria] | several | - | HADHA and EHHADH and ECHS1 | -
(No1) | 3(S),6(R)-dihydroxy-tetradec-(8Z)-enoate [mitochondria] + NAD+ [mitochondria] + 1.5288e-07 prot_P40939 [extracellular] + 1.5288e-07 prot_Q16836 [extracellular] + 1.5288e-07 prot_Q99714 [extracellular] => 3-oxo-6(R)-hydroxy-tetradec-8-cis-enoate [mitochondria] + H+ [mitochondria] + NADH [mitochondria] | several | - | HSD17B10 and HADHA and HADH | -
(No1) | 3-oxo-6(R)-hydroxy-tetradec-8-cis-enoate [mitochondria] + CoA [mitochondria] + 1.8769e-05 prot_P40939 [extracellular] + 1.8769e-05 prot_P42765 [extracellular] + 1.8769e-05 prot_P55084 [extracellular] => 4(R)-hydroxy-dodec-(6Z)-enoate [mitochondria] + acetyl-CoA [mitochondria] | several | - | HADHA and HADHB and ACAA2 | -
(reversible) (No1) | 6(S)-hydroxy-tetradeca-(4E,8Z)-dienoate [mitochondria] + acetyl-CoA [mitochondria] + 0.00019841 prot_P40939 [extracellular] + 0.00019841 prot_P42765 [extracellular] + 0.00019841 prot_P55084 [extracellular] => 3-oxo-8(S)-hydroxy-hexadeca-(6E,10Z)-dienoate [mitochondria] + CoA [mitochondria] | several | - | HADHA and HADHB and ACAA2 | -
(No1) | 3-oxo-8(S)-hydroxy-hexadeca-(6E,10Z)-dienoate [mitochondria] + CoA [mitochondria] + 1.8769e-05 prot_P40939 [extracellular] + 1.8769e-05 prot_P42765 [extracellular] + 1.8769e-05 prot_P55084 [extracellular] => 6(S)-hydroxy-tetradeca-(4E,8Z)-dienoate [mitochondria] + acetyl-CoA [mitochondria] | several | - | HADHA and HADHB and ACAA2 | -
(arm) | 6(S)-hydroxy-tetradeca-(4E,8Z)-dienoate + O2 => pmet_HMR_1223 | mitochondria | - | ACOX3 or ACOX1 | -
(No1) | 12.8601 prot_O15254 [extracellular] + pmet_HMR_1223 [mitochondria] => 6(S)-hydroxy-tetradeca-(2E,4E,8Z)-trienoate [mitochondria] + H2O2 [mitochondria] | several | - | ACOX3 | -
(arm) | 6(S)-hydroxy-tetradeca-(2E,4E,8Z)-trienoate + H+ + NADPH => pmet_HMR_1222 | mitochondria | - | DECR1 or DECR2 | -
(No1) | 2.924e-05 prot_Q16698 [extracellular] + pmet_HMR_1222 [mitochondria] => 6(S)-hydroxy-tetradeca-(2E,8Z)-dienoate [mitochondria] + NADP+ [mitochondria] | several | - | DECR1 | -
(No1) | 6(S)-hydroxy-tetradeca-(2E,8Z)-dienoate [mitochondria] + H2O [mitochondria] + 4.9017e-08 prot_P30084 [extracellular] + 4.9017e-08 prot_P40939 [extracellular] + 4.9017e-08 prot_Q08426 [extracellular] => 3(S),6(S)-dihydroxy-tetradec-(8Z)-enoate [mitochondria] | several | - | HADHA and EHHADH and ECHS1 | -
(No1) | 3(S),6(S)-dihydroxy-tetradec-(8Z)-enoate [mitochondria] + NAD+ [mitochondria] + 1.5288e-07 prot_P40939 [extracellular] + 1.5288e-07 prot_Q16836 [extracellular] + 1.5288e-07 prot_Q99714 [extracellular] => 3-oxo-6(S)-hydroxy-tetradec-(8Z)-enoate [mitochondria] + H+ [mitochondria] + NADH [mitochondria] | several | - | HSD17B10 and HADHA and HADH | -
(No1) | 3-oxo-6(S)-hydroxy-tetradec-(8Z)-enoate [mitochondria] + CoA [mitochondria] + 1.8769e-05 prot_P40939 [extracellular] + 1.8769e-05 prot_P42765 [extracellular] + 1.8769e-05 prot_P55084 [extracellular] => 4(S)-hydroxy-dodec-(6Z)-enoate [mitochondria] + acetyl-CoA [mitochondria] | several | - | HADHA and HADHB and ACAA2 | -
(reversible) (arm) | 6(S)-hydroxy-tetradeca-(2E,8Z)-dienoate + NADP+ => pmet_HMR_1222_REV | mitochondria | - | DECR1 or DECR2 | -
(reversible) (No1) | 6.4094e-05 prot_Q16698 [extracellular] + pmet_HMR_1222_REV [mitochondria] => 6(S)-hydroxy-tetradeca-(2E,4E,8Z)-trienoate [mitochondria] + H+ [mitochondria] + NADPH [mitochondria] | several | - | DECR1 | -
(reversible) (No2) | 6.4094e-05 prot_Q9NUI1 [extracellular] + pmet_HMR_1222_REV [mitochondria] => 6(S)-hydroxy-tetradeca-(2E,4E,8Z)-trienoate [mitochondria] + H+ [mitochondria] + NADPH [mitochondria] | several | - | DECR2 | -
(No2) | 2.924e-05 prot_Q9NUI1 [extracellular] + pmet_HMR_1222 [mitochondria] => 6(S)-hydroxy-tetradeca-(2E,8Z)-dienoate [mitochondria] + NADP+ [mitochondria] | several | - | DECR2 | -
(No2) | 12.8601 prot_Q15067 [extracellular] + pmet_HMR_1223 [mitochondria] => 6(S)-hydroxy-tetradeca-(2E,4E,8Z)-trienoate [mitochondria] + H2O2 [mitochondria] | several | - | ACOX1 | -
(reversible) (No1) | 3-oxo-8(S)-hydroxy-hexadeca-(6E,10Z)-dienoate [mitochondria] + H+ [mitochondria] + NADH [mitochondria] + 5.4466e-07 prot_P40939 [extracellular] + 5.4466e-07 prot_Q16836 [extracellular] + 5.4466e-07 prot_Q99714 [extracellular] => 3(S),8(S)-dihydroxy-(6E,10Z)-hexadecadienoate [mitochondria] + NAD+ [mitochondria] | several | - | HSD17B10 and HADHA and HADH | -
(No1) | 3(S),8(S)-dihydroxy-(6E,10Z)-hexadecadienoate [mitochondria] + 4.9017e-08 prot_P30084 [extracellular] + 4.9017e-08 prot_P40939 [extracellular] + 4.9017e-08 prot_Q08426 [extracellular] => 8(S)-hydroxy-hexadeca-(2E,6E,10Z)-trienoate [mitochondria] + H2O [mitochondria] | several | - | HADHA and EHHADH and ECHS1 | -
(reversible) (No1) | 8(S)-hydroxy-hexadeca-(2E,6E,10Z)-trienoate [mitochondria] + H2O [mitochondria] + 4.9017e-08 prot_P30084 [extracellular] + 4.9017e-08 prot_P40939 [extracellular] + 4.9017e-08 prot_Q08426 [extracellular] => 3(S),8(S)-dihydroxy-(6E,10Z)-hexadecadienoate [mitochondria] | several | - | HADHA and EHHADH and ECHS1 | -
(No1) | 3(S),8(S)-dihydroxy-(6E,10Z)-hexadecadienoate [mitochondria] + NAD+ [mitochondria] + 1.5288e-07 prot_P40939 [extracellular] + 1.5288e-07 prot_Q16836 [extracellular] + 1.5288e-07 prot_Q99714 [extracellular] => 3-oxo-8(S)-hydroxy-hexadeca-(6E,10Z)-dienoate [mitochondria] + H+ [mitochondria] + NADH [mitochondria] | several | - | HSD17B10 and HADHA and HADH | -
(reversible) (arm) | 6(R)-hydroxy-tetradeca-(2E,8Z)-dienoate + NADP+ => pmet_HMR_1181_REV | mitochondria | - | DECR1 or DECR2 | -
(reversible) (No1) | 6.4094e-05 prot_Q16698 [extracellular] + pmet_HMR_1181_REV [mitochondria] => 6(R)-hydroxy-tetradeca-(2E,4E,8Z)-trienoate [mitochondria] + H+ [mitochondria] + NADPH [mitochondria] | several | - | DECR1 | -
(reversible) (No2) | 6.4094e-05 prot_Q9NUI1 [extracellular] + pmet_HMR_1181_REV [mitochondria] => 6(R)-hydroxy-tetradeca-(2E,4E,8Z)-trienoate [mitochondria] + H+ [mitochondria] + NADPH [mitochondria] | several | - | DECR2 | -
(No2) | 2.924e-05 prot_Q9NUI1 [extracellular] + pmet_HMR_1181 [mitochondria] => 6(R)-hydroxy-tetradeca-(2E,8Z)-dienoate [mitochondria] + NADP+ [mitochondria] | several | - | DECR2 | -
(No2) | 12.8601 prot_Q15067 [extracellular] + pmet_HMR_1180 [mitochondria] => 6(R)-hydroxy-tetradeca-(2E,4E,8Z)-trienoate [mitochondria] + H2O2 [mitochondria] | several | - | ACOX1 | -
(No2) | 2.924e-05 prot_Q9NUI1 [extracellular] + pmet_HMR_1176 [mitochondria] => 8(R)-hydroxy-hexadeca-(2E,6E,10Z)-trienoate [mitochondria] + NADP+ [mitochondria] | several | - | DECR2 | -
(No2) | 12.8601 prot_Q15067 [extracellular] + pmet_HMR_1175 [mitochondria] => 8(R)-hydroxy-hexadeca-(2E,4E,6E,10Z)-tetraenoate [mitochondria] + H2O2 [mitochondria] | several | - | ACOX1 | -
(No1) | 3-oxo-10(S)-hydroxy-octadeca-(6E,8E,12Z)-trienoate [mitochondria] + CoA [mitochondria] + 1.8769e-05 prot_P40939 [extracellular] + 1.8769e-05 prot_P42765 [extracellular] + 1.8769e-05 prot_P55084 [extracellular] => 8(S)-hydroxy-hexadeca-(4E,6E,10Z)-trienoate [mitochondria] + acetyl-CoA [mitochondria] | several | - | HADHA and HADHB and ACAA2 | -
(arm) | 8(S)-hydroxy-hexadeca-(4E,6E,10Z)-trienoate + O2 => pmet_HMR_1217 | mitochondria | - | ACOX3 or ACOX1 | -
(No1) | 12.8601 prot_O15254 [extracellular] + pmet_HMR_1217 [mitochondria] => 8(S)-hydroxy-hexadeca-(2E,4E,6E,10Z)-tetraenoate [mitochondria] + H2O2 [mitochondria] | several | - | ACOX3 | -
(arm) | 8(S)-hydroxy-hexadeca-(2E,4E,6E,10Z)-tetraenoate + H+ + NADPH => pmet_HMR_1218 | mitochondria | - | DECR1 or DECR2 | -
(No1) | 2.924e-05 prot_Q16698 [extracellular] + pmet_HMR_1218 [mitochondria] => 8(S)-hydroxy-hexadeca-(2E,6E,10Z)-trienoate [mitochondria] + NADP+ [mitochondria] | several | - | DECR1 | -
(No2) | 2.924e-05 prot_Q9NUI1 [extracellular] + pmet_HMR_1218 [mitochondria] => 8(S)-hydroxy-hexadeca-(2E,6E,10Z)-trienoate [mitochondria] + NADP+ [mitochondria] | several | - | DECR2 | -
(No2) | 12.8601 prot_Q15067 [extracellular] + pmet_HMR_1217 [mitochondria] => 8(S)-hydroxy-hexadeca-(2E,4E,6E,10Z)-tetraenoate [mitochondria] + H2O2 [mitochondria] | several | - | ACOX1 | -

Subsystem: Beta oxidation of poly-unsaturated fatty acids (mitochondrial)